Histidine metabolism in Burkholderia mallei (strain NCTC 10229)
Subsystem of Path2Models BMID000000140740, a genome-scale metabolic model of Burkholderia mallei (strain NCTC 10229). It holds 21 reactions and 51 genes.
The model assigns no subsystems; reactions are grouped by the KEGG pathway of their KEGG reaction, so a group may be only a fragment of its pathway. Arrows are two-way because the pipeline did not curate directions.

1. 4-imidazolone-5-propanoate:oxygen oxidoreductase (MNXR47198_i), EC 1.14.13.-, 1.17.3.2
   H2O + dioxygen + 4-Imidazolone-5-propanoate ⇌ hydrogen peroxide + hydantoin-5-propionate  (intracellular)
   Genes: BMA10229_1311 or BMA10229_1891 or BMA10229_A2488

2. 4-imidazolone-5-propanoate amidohydrolase (MNXR55662_i), EC 3.5.2.7
   H(+) + H2O + 4-Imidazolone-5-propanoate ⇌ H(+) + N-formimidoyl-L-glutamate(1-)  (intracellular)
   Genes: BMA10229_A2923 or MetaCyc_GJI8_2923_MONOMER

3. N-Formimino-L-glutamate iminohydrolase (MNXR2274_i), EC 3.5.3.13
   H2O + N-formimidoyl-L-glutamate(1-) ⇌ N-formyl-L-glutamate(2-) + NH4(+)  (intracellular)
   Genes: BMA10229_A2924 or MetaCyc_GJI8_2924_MONOMER

4. N-Formyl-L-glutamate amidohydrolase (MNXR31971_i), EC 3.5.1.68
   formate + L-glutamate ⇌ N-formyl-L-glutamate(2-) + H2O  (intracellular)
   Genes: BMA10229_2131 or BMA10229_A2925 or MetaCyc_GJI8_2925_MONOMER

5. L-histidine ammonia-lyase (urocanate-forming) (MNXR2963_i), EC 4.3.1.3
   NH4(+) + trans-urocanate ⇌ L-histidine zwitterion  (intracellular)
   Genes: BMA10229_A2919 or MetaCyc_GJI8_2919_MONOMER

6. L-histidinal:NAD+ oxidoreductase (MNXR59227_i), EC 1.1.1.23
   H2O + L-histidinal + NAD(+) ⇌ 2 H(+) + NADH(2-) + L-histidine zwitterion  (intracellular)
   Genes: BMA10229_A1788 or MetaCyc_GJI8_1788_MONOMER

7. S-adenosyl-L-methionine:L-histidine N-methyltransferase (MNXR790_i), EC 2.1.1.-
   H(+) + S-adenosyl-L-homocysteine + N(pros)-methyl-L-histidine ⇌ L-histidine zwitterion + S-adenosyl-L-methionine  (intracellular)
   Genes: BMA10229_0253 or BMA10229_A1464 or BMA10229_A2580

8. Imidazole acetaldehyde:NAD+ oxidoreductase (MNXR3098_i), EC 1.2.1.3
   2 H(+) + NADH(2-) + imidazole-4-acetate ⇌ imidazole-4-acetaldehyde + H2O + NAD(+)  (intracellular)
   Genes: BMA10229_0587 or BMA10229_0678 or BMA10229_2162 or BMA10229_A0102 or BMA10229_A1552 or BMA10229_A3006 or MetaCyc_GJI8_102_MONOMER or MetaCyc_GJI8_3995_MONOMER or MetaCyc_GJI8_5568_MONOMER

9. L-Histidinol:NAD+ oxidoreductase (MNXR58251_i), EC 1.1.1.23
   H(+) + NADH(2-) + L-histidinal ⇌ L-histidinol(1+) + NAD(+)  (intracellular)
   Genes: BMA10229_A1788 or MetaCyc_GJI8_1788_MONOMER

10. L-Histidinol-phosphate phosphohydrolase (MNXR2969_i), EC 3.1.3.15
   L-histidinol(1+) + phosphate ⇌ L-histidinol phosphate(1-) + H2O  (intracellular)
   Genes: MetaCyc_GJI8_1790_MONOMER

11. 5-Amino-2-oxopentanoate:2-oxoglutarate aminotransferase (MNXR31722_i), EC 2.6.1.9
   3-(imidazol-4-yl)-2-oxopropyl phosphate(2-) + L-glutamate ⇌ L-histidinol phosphate(1-) + 2-oxoglutarate  (intracellular)
   Genes: BMA10229_A0222 or BMA10229_A1499 or BMA10229_A1789 or MetaCyc_GJI8_222_MONOMER or MetaCyc_GJI8_1499_MONOMER or MetaCyc_GJI8_1789_MONOMER

12. R00270 (MNXR14553_i)
   H(+) + H2O + 4-oxoglutaramate ⇌ H(+) + NH4(+) + 2-oxoglutarate  (intracellular)

13. N-Formimino-L-glutamate formiminohydrolase (MNXR33152_i), EC 3.5.3.8
   H2O + N-formimidoyl-L-glutamate(1-) ⇌ formamide + L-glutamate  (intracellular)
   Genes: MetaCyc_GJI8_5402_MONOMER

14. R04558 (MNXR31741_i), EC 2.4.2.-, 4.1.3.-
   H(+) + D-erythro-1-(imidazol-4-yl)glycerol 3-phosphate(2-) + 5-amino-1-(5-phospho-D-ribosyl)imidazole-4-carboxamide(2-) + L-glutamate ⇌ 5-[(5-phospho-1-deoxy-D-ribulos-1-ylimino)methylamino]-1-(5-phospho-D-ribosyl)imidazole-4-carboxamide + L-glutamine zwitterion  (intracellular)
   Genes: BMA10229_A1794 or BMA10229_A1792 or MetaCyc_GJI8_1792_MONOMER or MetaCyc_GJI8_1794_MONOMER

15. N-(5'-Phospho-D-ribosylformimino)-5-amino-1- (5''-phospho-D-ribosyl)-4-imidazolecarboxamide ketol-isomerase (MNXR4439_i), EC 5.3.1.16
   1-(5-phospho-D-ribosyl)-5-[(5-phospho-D-ribosylamino)methylideneamino]imidazole-4-carboxamide(4-) ⇌ 5-[(5-phospho-1-deoxy-D-ribulos-1-ylimino)methylamino]-1-(5-phospho-D-ribosyl)imidazole-4-carboxamide  (intracellular)
   Genes: BMA10229_A1793 or MetaCyc_GJI8_1793_MONOMER

16. 4,5-Dihydro-4-oxo-5-imidazolepropanoate hydro-lyase (MNXR56038_i), EC 4.2.1.49
   H(+) + 4-Imidazolone-5-propanoate ⇌ H(+) + H2O + trans-urocanate  (intracellular)
   Genes: BMA10229_A2921 or MetaCyc_GJI8_2921_MONOMER

17. 1-(5-phospho-D-ribosyl)-ATP:diphosphate phospho-alpha-D-ribosyl-transferase (MNXR55088_i), EC 2.4.2.17
   ATP + 5-phosphoribosyl diphosphate ⇌ diphosphate(3-) + 1-(5-phospho-D-ribosyl)-ATP  (intracellular)
   Genes: BMA10229_A0072 or BMA10229_A1787 or MetaCyc_GJI8_72_MONOMER or MetaCyc_GJI8_1787_MONOMER

18. Phosphoribosyl-ATP pyrophosphohydrolase (MNXR4426_i), EC 3.6.1.31
   H(+) + diphosphate(3-) + 1-(5-phosphoribosyl)-5'-AMP ⇌ 1-(5-phospho-D-ribosyl)-ATP + H2O  (intracellular)
   Genes: BMA10229_A1796 or MetaCyc_GJI8_1796_MONOMER

19. D-erythro-1-(Imidazol-4-yl)glycerol 3-phosphate hydro-lyase (MNXR3090_i), EC 4.2.1.19
   3-(imidazol-4-yl)-2-oxopropyl phosphate(2-) + H2O ⇌ D-erythro-1-(imidazol-4-yl)glycerol 3-phosphate(2-)  (intracellular)
   Genes: BMA10229_A1790 or MetaCyc_GJI8_1790_MONOMER

20. 1-(5-phospho-D-ribosyl)-AMP 1,6-hydrolase (MNXR4424_i), EC 3.5.4.19
   1-(5-phospho-D-ribosyl)-5-[(5-phospho-D-ribosylamino)methylideneamino]imidazole-4-carboxamide(4-) ⇌ 1-(5-phosphoribosyl)-5'-AMP + H2O  (intracellular)
   Genes: BMA10229_A1795 or MetaCyc_GJI8_1795_MONOMER

21. R04282 (MNXR59621_i)
   H(+) + H2O + 4-Imidazolone-5-propanoate ⇌ H(+) + formyl-isoglutamine  (intracellular)

Genes: BMA10229_1311, BMA10229_1891, BMA10229_A2488, BMA10229_A2924, MetaCyc_GJI8_2924_MONOMER, BMA10229_2131, BMA10229_A2925, MetaCyc_GJI8_2925_MONOMER, BMA10229_A2923, MetaCyc_GJI8_2923_MONOMER, BMA10229_A2921, MetaCyc_GJI8_2921_MONOMER, BMA10229_A2919, MetaCyc_GJI8_2919_MONOMER, BMA10229_0587, BMA10229_0678, BMA10229_2162, BMA10229_A0102, BMA10229_A1552, BMA10229_A3006, MetaCyc_GJI8_102_MONOMER, MetaCyc_GJI8_3995_MONOMER, MetaCyc_GJI8_5568_MONOMER, BMA10229_A0072, BMA10229_A1787, MetaCyc_GJI8_72_MONOMER, MetaCyc_GJI8_1787_MONOMER, BMA10229_A1788, MetaCyc_GJI8_1788_MONOMER, BMA10229_A0222, BMA10229_A1499, BMA10229_A1789, MetaCyc_GJI8_222_MONOMER, MetaCyc_GJI8_1499_MONOMER, MetaCyc_GJI8_1789_MONOMER, BMA10229_A1790, MetaCyc_GJI8_1790_MONOMER, BMA10229_A1793, MetaCyc_GJI8_1793_MONOMER, BMA10229_A1795, MetaCyc_GJI8_1795_MONOMER, BMA10229_A1796, MetaCyc_GJI8_1796_MONOMER, BMA10229_A1794, BMA10229_A1792, MetaCyc_GJI8_1792_MONOMER, MetaCyc_GJI8_1794_MONOMER, BMA10229_0253, BMA10229_A1464, BMA10229_A2580, MetaCyc_GJI8_5402_MONOMER